One subsystem of AGORA2 Campylobacter jejuni subsp jejuni 1997 1, a genome-scale metabolic model of Campylobacter jejuni subsp jejuni 1997 1, version 2.01: 13 reactions and 16 genes.

- Acetyl-CoA + Carboxybiotin-carboxyl-carrier protein => Holocarboxylase (biotin covalent bound to Lys residue of apoC) + Malonyl-CoA in the cytosol. Acetyl-CoA:carbon-dioxide ligase (ADP-forming) (EC 6.4.1.2), encoded by CJE16_RS03940 and CJE16_RS04230.
- Acetate + ATP <=> Acetyl phosphate + ADP in the cytosol. acetate kinase (EC 2.7.2.1), encoded by CJE16_RS00930 or WP_002899991.1.
- Acetyl-CoA + phosphate <=> Acetyl phosphate + CoA in the cytosol. phosphotransacetylase (EC 2.3.1.8), encoded by CJE16_RS00935 or WP_002899989.1.
- (R)-Acetoin <=> (S)-Acetoin in the cytosol. (R)-Acetoin racemase, encoded by WP_002858571.1 or CJE16_RS03910.
- NAD+ + (S)-2-Hydroxyglutarate <=> 2-Oxoglutarate + H+ + NADH in the cytosol. (S)-alpha-hydroxyglutarate dehydrogenase, encoded by WP_002895408.1.
- D-Glyceraldehyde + H+ + NADH <=> Glycerol + NAD+ in the cytosol. alcohol dehydrogenase (glycerol) (EC 1.1.1.1), encoded by CJE16_RS07280 or WP_002900340.1.
- D-lactate + NAD+ <=> H+ + NADH + Pyruvate in the cytosol. D-Lactate Dehydrogenase (EC 1.1.1.28), no gene assigned.
- 2-Oxobutanoate + H+ + Pyruvate => (S)-2-Aceto-2-hydroxybutanoate + CO2 in the cytosol. 2-aceto-2-hydroxybutanoate synthase (EC 2.2.1.6), encoded by WP_002872664.1.
- Acetyl-CoA + CO2 + Reduced ferredoxin <=> CoA + Oxidized ferredoxin + H+ + Pyruvate in the cytosol. Pyruvate-flavodoxin oxidoreductase (EC 1.2.7.-) (EC 1.2.7.1), encoded by CJE16_RS05360.
- 2 Ferricytochrome c + L-lactate => 2 Ferrocytochrome C + 2 H+ + Pyruvate in the cytosol. L-Lactate dehydrogenase, irreversible, encoded by WP_002899812.1 or CJE16_RS01310.
- L-lactate + Ubiquinone-8 => Pyruvate + Ubiquinol-8 in the cytosol. L-Lactate dehydrogenase (ubiquinone) (EC 1.1.2.3), encoded by CJE16_RS01310 or WP_002899812.1.
- L-lactate + Menaquinone 8 => Menaquinol 8 + Pyruvate in the cytosol. L-Lactate dehydrogenase (menaquinone) (EC 1.1.2.3), encoded by WP_002899812.1 or CJE16_RS01310.
- L-malate + NADP+ => CO2 + NADPH + Pyruvate in the cytosol. Malic Enzyme (NADP) (EC 1.1.1.40), encoded by CJE16_RS08160.

Genes: CJE16_RS03940, CJE16_RS04230, WP_002872664.1, CJE16_RS00930, WP_002899991.1, WP_002858571.1, CJE16_RS03910, WP_002895408.1, CJE16_RS07280, WP_002900340.1, WP_002899812.1, CJE16_RS01310, CJE16_RS08160, CJE16_RS05360, CJE16_RS00935, WP_002899989.1

Subsystem: Pyruvate metabolism